ATP-driven transport in Paracoccus yeei FDAARGOS 252
Subsystem of EMBL GEMs Paracoccus yeei FDAARGOS 252, a genome-scale metabolic model of Paracoccus yeei FDAARGOS 252. It holds 3 reactions and 12 genes.
The model file names no subsystems; reactions are grouped by the subsystem or pathway that their identifiers have in BiGG, VMH, KEGG or MetaCyc, so a group may be only a fragment of its pathway.

1. L-arginine transport via ABC system, EC 3.6.3.21
   ATP [cytosol] + H2O [cytosol] + L-Arginine [extracellular space] -> ADP [cytosol] + L-Arginine [cytosol] + H+ [cytosol] + Phosphate [cytosol]
   Genes: (WP_080620968.1 and WP_080620969.1 and WP_080622992.1) or (E2975_RS20860 [WP_028717785_1] and WP_080620637.1 and WP_080622225.1 and WP_080622226.1)

2. L-lysine transport via ABC system, EC 3.6.3.21
   ATP [cytosol] + H2O [cytosol] + L-Lysine [extracellular space] -> ADP [cytosol] + H+ [cytosol] + L-Lysine [cytosol] + Phosphate [cytosol]
   Genes: E2975_RS20860 [WP_028717785_1] and WP_080620637.1 and WP_080622225.1 and WP_080622226.1

3. L-threonine transport via ABC system
   ATP [cytosol] + H2O [cytosol] + L-Threonine [extracellular space] -> ADP [cytosol] + H+ [cytosol] + Phosphate [cytosol] + L-Threonine [cytosol]
   Genes: WP_080622565.1 and WP_080623062.1 and WP_080623063.1 and WP_080623064.1 and WP_080623065.1